Pyrimidine synthesis in Propionibacterium granulosum DSM 20700
Subsystem of AGORA 1.03 Propionibacterium granulosum DSM 20700, a genome-scale metabolic model of Propionibacterium granulosum DSM 20700. It holds 11 reactions and 14 genes.

1. Carbamoyl-Phosphate Synthase (Glutamine-Hydrolysing) (CBPS), EC 6.3.5.5
   2 ATP + L-glutamine + H2O + Bicarbonate -> 2 ADP + Carbamoyl phosphate + L-glutamate(1-) + 2 H+ + phosphate  (cytosol)
   Genes: g.207782.CDS.273

2. aspartate carbamoyltransferase (ASPCT), EC 2.1.3.2
   L-aspartate(1-) + Carbamoyl phosphate -> N-Carbamoyl-L-aspartate + H+ + phosphate  (cytosol)
   Genes: g.207782.CDS.904

3. Dihydroorotase (DHORTS), EC 3.5.2.3
   (S)-dihydroorotate + H2O <-> N-Carbamoyl-L-aspartate + H+  (cytosol)
   Genes: g.207782.CDS.858 or (g.207782.CDS.649 or g.207782.CDS.48)

4. CTP Synthase (Glutamine) (CTPS2), EC 6.3.4.2
   ATP + L-glutamine + H2O + UTP -> ADP + CTP + L-glutamate(1-) + 2 H+ + phosphate  (cytosol)
   Genes: g.207782.CDS.273 or g.207782.CDS.889

5. dihydoorotic acid dehydrogenase (quinone8) (DHORD2)
   (S)-dihydroorotate + Ubiquinone-8 -> Orotate + Ubiquinol-8  (cytosol)
   Genes: g.207782.CDS.343 and g.207782.CDS.523

6. Orotidine-5-phosphate pyrophosphate phosphoribosyltransferase (OROTPT)
   Orotate + 5-Phospho-alpha-D-ribose 1-diphosphate -> Orotidine 5-phosphate + Diphosphate  (cytosol)
   Genes: g.207782.CDS.111 or g.207782.CDS.1660

7. Orotidine-5-Phosphate Decarboxylase (OMPDC), EC 4.1.1.23
   H+ + Orotidine 5-phosphate -> CO2 + UMP  (cytosol)
   Genes: g.207782.CDS.211

8. dihydroorotic acid (menaquinone-8) (DHORD5)
   (S)-dihydroorotate + Menaquinone 8 -> Menaquinol 8 + Orotate  (cytosol)
   Genes: g.207782.CDS.523 and g.207782.CDS.343

9. thymidine kinase GTPThymidine (TMDK2)
   GTP + Thymidine -> dTMP + GDP + H+  (cytosol)

10. Uridine Kinase (ATP:Uridine) (URIK1), EC 2.7.1.213, 2.7.1.48
   ATP + Uridine -> ADP + H+ + UMP  (cytosol)

11. yUMP synthetase (YUMPS)
   alpha-D-Ribose 5-phosphate + uracil <-> H2O + Pseudouridine 5-phosphate  (cytosol)
   Genes: (g.207782.CDS.1297 and g.207782.CDS.1321) or unknown genes and g.207782.CDS.1601 and unknown gene)